Pathway: DNA replication - Limosilactobacillus reuteri I5007
KEGG pathway lrt03030
Organism: Limosilactobacillus reuteri I5007 (Prokaryotes > Bacteria > Bacilli > Limosilactobacillus)
Derived from the reference map by orthology, which does not show that the pathway is active here.
Class: Genetic Information Processing > Replication and repair

Genes
LRI_1530: exonuclease [K02342; EC 2.7.7.7]
LRI_1159: DNA-directed DNA polymerase III alpha subunit [K02337; EC 2.7.7.7]
polC (LRI_1216): DNA polymerase III alpha subunit [K03763; EC 2.7.7.7]
LRI_1612: DNA polymerase III gamma and tau subunits [K02343; EC 2.7.7.7]
LRI_1606: DNA polymerase III delta subunit [K02341; EC 2.7.7.7]
LRI_1260: DNA polymerase III, delta subunit [K02340; EC 2.7.7.7]
LRI_0002: DNA polymerase III beta subunit [K02338; EC 2.7.7.7]
LRI_0014: replicative DNA helicase DnaC [K02314; EC 5.6.2.3]
LRI_2046: DnaB-like helicase C-terminal domain protein [K02314; EC 5.6.2.3]
LRI_1166: DNA primase DnaG [K02316; EC 2.7.7.101]
LRI_0010: single-strand binding protein [K03111]
LRI_1041: ribonuclease H [K03469; EC 3.1.26.4]
LRI_1232: ribonuclease H [K03469; EC 3.1.26.4]
rnhB (LRI_1132): ribonuclease HII [K03470; EC 3.1.26.4]
LRI_0722: DNA-directed DNA polymerase I [K02335; EC 2.7.7.7]
LRI_0530: NAD-dependent DNA ligase [K01972; EC 6.5.1.2]
